One subsystem of AGORA2 Escherichia coli 99 0741, a genome-scale metabolic model of Escherichia coli 99 0741, version 2.01: 8 reactions and 10 genes.

1. 2-Dehydro-3-deoxy-L-arabinonate hydro-lyase, EC 4.2.1.43
   2-Dehydro-3-deoxy-L-pentonate -> 2,5-Dioxopentanoate + Water  (cytosol)
   Genes: WP_000048190.1 or EC970259_RS22415
   MetaNetX MNXR7131

2. L-ascorbate 6-phosphate lactonase, EC 3.1.1.-
   L-ascorbate-6-phosphate + Water -> 3-keto-L-gulonate-6-phosphate + proton  (cytosol)
   Genes: EC970259_RS19655
   MetaNetX MNXR68413

3. galactarate dehydratase, EC 4.2.1.42
   D-Galactarate -> 5-Dehydro-4-deoxy-D-glucarate + Water  (cytosol)
   Genes: EC970259_RS22355 or WP_000699408.1
   MetaNetX MNXR2498

4. 5-dehydro-4-deoxyglucarate aldolase, EC 4.1.2.20
   5-Dehydro-4-deoxy-D-glucarate -> 2-Hydroxy-3-oxopropanoate + Pyruvate  (cytosol)
   Genes: EC970259_RS15415
   MetaNetX MNXR2674

5. 2-dehydro-3-deoxyglucarate aldolase (EC 4.1.2.20)
   2-Hydroxy-3-oxopropanoate + Pyruvate <-> 2-Dehydro-3-deoxy-D-glucarate  (cytosol)
   Genes: EC970259_RS15415
   MetaNetX MNXR6097

6. glucarate dehydratase, EC 4.2.1.40
   D-glucarate(2-) -> 5-Dehydro-4-deoxy-D-glucarate + Water  (cytosol)
   Genes: WP_000211812.1 or WP_000098270.1 or EC970259_RS08070
   MetaNetX MNXR2675

7. D-glucarate hydro-lyase, EC 4.2.1.40
   D-glucarate(2-) -> 2-Dehydro-3-deoxy-D-glucarate + Water  (cytosol)
   Genes: WP_000098270.1 or EC970259_RS08070 or WP_000211812.1
   MetaNetX MNXR17798

8. L-Gulono-1,4-lactone lactonohydrolase
   L-gulono-1,4-lactone + Water <-> L-gulonate + proton  (cytosol)
   Genes: WP_000635545.1

Genes: WP_000048190.1, EC970259_RS22415, EC970259_RS15415, EC970259_RS19655, EC970259_RS22355, WP_000699408.1, WP_000211812.1, WP_000098270.1, EC970259_RS08070, WP_000635545.1

Subsystem: Ascorbate and aldarate metabolism